Cardiolipin Biosynthesis CL(i-12:0/i-17:0/a-17:0/i-24:0) (SMP0052749, PW053657)

Organism: Homo sapiens
Category: Disease

Description:
Cardiolipin (CL) is an important component of the inner mitochondrial membrane where it constitutes about 20% of the total lipid composition. It is essential for the optimal function of numerous enzymes that are involved in mitochondrial energy metabolism. (Wikipedia) Cardiolipin biosynthesis occurs mainly in the mitochondria, but there also exists an alternative synthesis route for CDP-diacylglycerol that takes place in the endoplasmic reticulum. This second route may supplement this pathway. All membrane-localized enzymes are coloured dark green in the image. First, dihydroxyacetone phosphate (or glycerone phosphate) from glycolysis is used by the cytosolic enzyme glycerol-3-phosphate dehydrogenase [NAD(+)] to synthesize sn-glycerol 3-phosphate. Second, the mitochondrial outer membrane enzyme glycerol-3-phosphate acyltransferase esterifies an acyl-group to the sn-1 position of sn-glycerol 3-phosphate to form 1-acyl-sn-glycerol 3-phosphate (lysophosphatidic acid or LPA). Third, the enzyme 1-acyl-sn-glycerol-3-phosphate acyltransferase converts LPA into phosphatidic acid (PA or 1,2-diacyl-sn-glycerol 3-phosphate) by esterifying an acyl-group to the sn-2 position of the glycerol backbone. PA is then transferred to the inner mitochondrial membrane to continue cardiolipin synthesis. Fourth, magnesium-dependent phosphatidate cytidylyltransferase catalyzes the conversion of PA into CDP-diacylglycerol. Fifth, CDP-diacylglycerol--glycerol-3-phosphate 3-phosphatidyltransferase synthesizes phosphatidylglycerophosphate (PGP). Sixth, phosphatidylglycerophosphatase and protein-tyrosine phosphatase dephosphorylates PGP to form phosphatidylglycerol (PG). Last, cardiolipin synthase catalyzes the synthesis of cardiolipin by transferring a phosphatidyl group from a second CDP-diacylglycerol to PG. It requires a divalent metal cation cofactor. Newly synthesized cardiolipins undergo remodeling, a process carried out by the enzyme tafazzin. A mutated tafazzin gene disrupts this post-synthetic remodeling and causes Barth syndrome (BTHS), an X-linked human disease (PMID: 16973164). BTHS patients seem to lack acyl specificity and consequently, many potential cardiolipin species can exist (PMID: 16226238).

Reactions:
1. NADH + Dihydroxyacetone phosphate + Hydrogen Ion => NAD + Glycerol 3-phosphate; catalysed by Glycerol-3-phosphate dehydrogenase [NAD(+)], cytoplasmic (GPD1)
2. Isododecanoyl-CoA + Glycerol 3-phosphate => Coenzyme A + LPA(i-12:0/0:0); catalysed by Glycerol-3-phosphate acyltransferase 1, mitochondrial (GPAM)
3. LPA(i-12:0/0:0) + Isoheptadecanoyl-CoA => Coenzyme A + PA(i-12:0/i-17:0); catalysed by 1-acyl-sn-glycerol-3-phosphate acyltransferase epsilon (AGPAT5)
4. Cytidine triphosphate + PA(i-12:0/i-17:0) => CDP-DG(i-12:0/i-17:0) + Pyrophosphate; catalysed by Phosphatidate cytidylyltransferase 2 (CDS2); EC 2.7.7.41
5. CDP-DG(i-12:0/i-17:0) + Glycerol 3-phosphate => Cytidine monophosphate + PGP(i-12:0/i-17:0); catalysed by CDP-diacylglycerol--glycerol-3-phosphate 3-phosphatidyltransferase, mitochondrial (PGS1); EC 2.7.8.5
6. PGP(i-12:0/i-17:0) + Water => PG(i-12:0/i-17:0) + Phosphate; catalysed by Phosphatidylglycerophosphatase and protein-tyrosine phosphatase 1 (PTPMT1)
7. PG(i-12:0/i-17:0) + CDP-DG(a-17:0/i-24:0) => Cytidine monophosphate + CL(i-12:0/i-17:0/a-17:0/i-24:0); catalysed by Cardiolipin synthase (CRLS1)

Linked pathways:
Glycolysis via Dihydroxyacetone phosphate

Proteins:
Phosphatidate cytidylyltransferase 2 (CDS2, O95674); Cardiolipin synthase (CRLS1, Q9UJA2); CDP-diacylglycerol--glycerol-3-phosphate 3-phosphatidyltransferase, mitochondrial (PGS1, Q32NB8); Glycerol-3-phosphate acyltransferase 1, mitochondrial (GPAM, Q9HCL2); Glycerol-3-phosphate dehydrogenase [NAD(+)], cytoplasmic (GPD1, P21695); Phosphatidylglycerophosphatase and protein-tyrosine phosphatase 1 (PTPMT1, Q8WUK0); 1-acyl-sn-glycerol-3-phosphate acyltransferase epsilon (AGPAT5, Q9NUQ2)

Metabolites:
CDP-DG(a-17:0/i-24:0); CDP-DG(i-12:0/i-17:0); CL(i-12:0/i-17:0/a-17:0/i-24:0); Coenzyme A; Cytidine monophosphate; Cytidine triphosphate; Dihydroxyacetone phosphate; Glycerol 3-phosphate; Hydrogen Ion; Isododecanoyl-CoA; Isoheptadecanoyl-CoA; LPA(i-12:0/0:0); NAD; NADH; PA(i-12:0/i-17:0); PG(i-12:0/i-17:0); PGP(i-12:0/i-17:0); Phosphate; Pyrophosphate; Water

References:
PMID 16678169, PMID 21173190, PMID 22409430, PMID 18238778, PMID 16460752, PMID 24549054, PMID 7772607, PMID 14702039, PMID 17974005